Unassigned in Cloacibacillus evryensis DSM 19522
Subsystem of AGORA 1.03 Cloacibacillus evryensis DSM 19522, a genome-scale metabolic model of Cloacibacillus evryensis DSM 19522. It holds 5 reactions and 6 genes.

reaction | equation | compartment | EC | gene rule | PMID
Oxaloacetate Decarboxylase | proton + Oxaloacetate → carbon dioxide + pyruvate | cytosol | 1.1.1.38, 1.1.1.40, 4.1.1.3 | g.216301.CDS.818 or g.216301.CDS.2652 or g.216301.CDS.2760 | -
D-Glyceraldehyde:NAD+ Oxidoreductase Ec:1.2.1.3 | D-Glyceraldehyde + Water + Nicotinamide adenine dinucleotide ⇌ D-glycerate + 2 proton + Nicotinamide adenine dinucleotide - reduced | cytosol | - | g.216301.CDS.884 | -
ATP:(R)-Glycerate 3-Phosphotransferase Ec:2.7.1.31 | ATP + D-glycerate → 3-Phospho-D-glycerate + ADP + proton | cytosol | - | g.216301.CDS.262 | -
Isocitrate:NADP+ Oxidoreductase (Decarboxylating) Ec:1.1.1.42 | Isocitrate + Nicotinamide adenine dinucleotide phosphate ⇌ oxalatosuccinate(3-) + proton + Nicotinamide adenine dinucleotide phosphate - reduced | cytosol | 1.1.1.42 | g.216301.CDS.522 | -
Oxalosuccinate:NADP+ Oxidoreductase (Decarboxylating) Ec:1.1.1.42 | oxalatosuccinate(3-) + proton → 2-Oxoglutarate + carbon dioxide | cytosol | 1.1.1.42 | g.216301.CDS.522 | -